gluconeogenesis I in an organism or community that the file does not name
Subsystem of bin_006 (David-Lee86/min-com-choc), a genome-scale metabolic model of an organism or community that the file does not name. It holds 13 reactions and 18 genes.

1. beta-D-Glucose 6-phosphate ketol-isomerase (PGLUCISOM-RXN)
   α-D-glucose 6-phosphate <=> β-D-fructofuranose 6-phosphate  (cytosol)
   Genes: bin_006_contig64_28337_29986_+

2. D-fructose 1,6-diphosphatase (F16BDEPHOS-RXN)
   β-D-fructofuranose 1,6-bisphosphate + H2O => β-D-fructofuranose 6-phosphate + phosphate  (cytosol)
   Genes: (bin_006_contig64_171198_172097_-) or (bin_006_contig45_58644_59759_-)

3. 2-Phospho-D-glycerate hydro-lyase (2PGADEHYDRAT-RXN)
   2-phospho-D-glycerate <=> phosphoenolpyruvate + H2O  (cytosol)
   Genes: bin_006_contig44_81245_82546_+

4. ATP:pyruvate,water phosphotransferase (PEPSYNTH-RXN)
   H2O + pyruvate + ATP <=> 2 H+ + phosphate + phosphoenolpyruvate + AMP  (cytosol)

5. ATP:oxaloacetate carboxy-lyase (transphosphorylating) (PEPCARBOXYKIN-RXN)
   oxaloacetate + ATP <=> CO2 + phosphoenolpyruvate + ADP  (cytosol)
   Genes: (bin_006_contig59_165969_166622_-) or (bin_006_contig59_165001_165972_-)

6. (S)-malate:NAD+ oxidoreductase (MALATE-DEH-RXN)
   (S)-malate + NAD+ <=> oxaloacetate + NADH + H+  (cytosol)

7. (S)-Malate:NADP+ oxidoreductase(oxaloacetate-decarboxylating) (1.1.1.39-RXN)
   (S)-malate + NAD+ => pyruvate + CO2 + NADH  (cytosol)
   Genes: (bin_006_contig9_277229_278389_+) or (bin_006_contig59_41916_43541_-) or (bin_006_contig9_278618_278929_+)

8. (S)-Malate:NADP+ oxidoreductase(oxaloacetate-decarboxylating) (MALIC-NADP-RXN)
   (S)-malate + NADP+ => pyruvate + CO2 + NADPH  (cytosol)
   Genes: (bin_006_contig9_277229_278389_+) or (bin_006_contig59_41916_43541_-) or (bin_006_contig9_278618_278929_+)

9. phosphoglycerate mutase (3PGAREARR-RXN)
   2-phospho-D-glycerate <=> 3-phospho-D-glycerate  (cytosol)
   Genes: (bin_006_contig33_219368_220120_-) or (bin_006_contig64_249343_249987_+)

10. ATP:3-phospho-D-glycerate 1-phosphotransferase (PHOSGLYPHOS-RXN)
   3-phospho-D-glycerate + ATP <=> 3-phospho-D-glyceroyl phosphate + ADP  (cytosol)
   Genes: bin_006_contig49_141860_143023_+

11. D-Glyceraldehyde-3-phosphate:NAD+ oxidoreductase(phosphorylating) (GAPOXNPHOSPHN-RXN)
   D-glyceraldehyde 3-phosphate + phosphate + NAD+ <=> H+ + 3-phospho-D-glyceroyl phosphate + NADH  (cytosol)
   Genes: (bin_006_contig54_44245_44466_-) or (bin_006_contig54_43470_44084_-) or (bin_006_contig49_140791_141810_+)

12. 1,6-Diphosphofructose aldolase (F16ALDOLASE-RXN)
   β-D-fructofuranose 1,6-bisphosphate <=> glycerone phosphate + D-glyceraldehyde 3-phosphate  (cytosol)
   Genes: (bin_006_contig49_143116_143544_+) or (bin_006_contig49_143607_144194_+)

13. D-Glyceraldehyde-3-phosphate ketol-isomerase (TRIOSEPISOMERIZATION-RXN)
   D-glyceraldehyde 3-phosphate <=> glycerone phosphate  (cytosol)
   Genes: bin_006_contig45_56130_56990_-

Genes: bin_006_contig64_28337_29986_+, bin_006_contig64_171198_172097_-, bin_006_contig45_58644_59759_-, bin_006_contig45_56130_56990_-, bin_006_contig44_81245_82546_+, bin_006_contig9_277229_278389_+, bin_006_contig59_41916_43541_-, bin_006_contig9_278618_278929_+, bin_006_contig33_219368_220120_-, bin_006_contig64_249343_249987_+, bin_006_contig49_143116_143544_+, bin_006_contig49_143607_144194_+, bin_006_contig49_141860_143023_+, bin_006_contig54_44245_44466_-, bin_006_contig54_43470_44084_-, bin_006_contig49_140791_141810_+, bin_006_contig59_165969_166622_-, bin_006_contig59_165001_165972_-